Prevotella_sp._TF2-5_[PrespTF25_FD]-draft (thh32/MiMiC2): TCA cycle I (prokaryotic)
Organism: Prevotella sp.
4 reactions and 2 genes.

1. fumarate reductase (rxn08527_c0), EC 1.3.5.4
   Fumarate + Menaquinol 8 -> Succinate + Menaquinone 8  (cytosol)
   Genes: scaffold00003_159390_157828 and scaffold00014_27256_25292

2. succinate dehydrogenase (menaquinol 7:0 proton) (rxn13706_c0), EC 1.3.5.4
   Fumarate [cytosol] + mql7 [extracellular space] <-> Succinate [cytosol] + Menaquinone 7 [extracellular space]
   Genes: scaffold00003_159390_157828 and scaffold00014_27256_25292

3. fumarate reductase (rxn08528_c0), EC 1.3.5.4
   Fumarate + 2-Demethylmenaquinol 8 -> Succinate + 2-Demethylmenaquinone 8  (cytosol)
   Genes: scaffold00003_159390_157828 and scaffold00014_27256_25292

4. succinate dehydrogenase (methylmenaquinol 7: 0proton) (rxn13707_c0), EC 1.3.5.4
   Fumarate [cytosol] + methymenaquinol 7 [extracellular space] -> Succinate [cytosol] + methylmenaquinone 7 [extracellular space]
   Genes: scaffold00003_159390_157828 and scaffold00014_27256_25292

Genes: scaffold00003_159390_157828, scaffold00014_27256_25292